A KEGG organism pathway
Organism: Rickettsia slovaca 13-B (Prokaryotes > Bacteria > Alphaproteobacteria > Rickettsia)
The steps and any description are KEGG's general ones. This genome's genes are matched to them by orthology.

Reactions
- CDP-choline + (FucNAc4N)1 (GalNAc)2 (Glc)1 (Rib-ol)1 (P)1 (PP-Und)1 => (Cho)1 (FucNAc4N)1 (GalNAc)2 (Glc)1 (Rib-ol)1 (P)2 (PP-Und)1. CDP-choline + G13199 <=> CMP + G13200 (R12821, EC 2.7.8.-). Catalysed by lipopolysaccharide cholinephosphotransferase: Rsl_1219.

This pathway is Teichoic acid biosynthesis - Rickettsia slovaca 13-B.
KEGG pathway rsv00552
Class: Metabolism > Glycan biosynthesis and metabolism
